One subsystem of SRR9221928.asm1 (Gibbons-Lab/2021_microbiome_course_data), a genome-scale metabolic model of an organism or community that the file does not name: 46 reactions and 11 genes.
The model file names no subsystems; reactions are grouped by the subsystem or pathway that their identifiers have in BiGG, VMH, KEGG or MetaCyc, so a group may be only a fragment of its pathway.

reaction | equation | compartment | EC | gene rule | PMID
1,4-alpha-D-glucan transport via diffusion (extracellular to periplasm) irreversible | 1,4-alpha-D-glucan [extracellular space] -> 1,4-alpha-D-glucan [periplasm] | several | 2.4.1.161 | - | -
2 5 diketo D gluconate transport via diffusion  extracellular to periplasm | 2,5-diketo-D-gluconate [extracellular space] <-> 2,5-diketo-D-gluconate [periplasm] | several | - | - | -
Ketogluconate transport via diffusion  extracellular to periplasm | 2-Dehydro-D-gluconate [extracellular space] <-> 2-Dehydro-D-gluconate [periplasm] | several | - | - | -
3-methylbutanoic acid transport via diffusion (extracellular to periplasm) | 3-Methylbutanoic acid [extracellular space] <-> 3-Methylbutanoic acid [periplasm] | several | - | - | -
4-Hydroxybenzoate transport (extracellular) | 4-Hydroxybenzoate [extracellular space] <-> 4-Hydroxybenzoate [periplasm] | several | - | - | -
4 Oxopentanoate transport via diffusion | 4 Oxopentanoate [extracellular space] <-> 4 Oxopentanoate [periplasm] | several | - | - | -
N-acetylneuraminate transport via diffusion (extracellular to periplasm) | N-Acetylneuraminate [extracellular space] <-> N-Acetylneuraminate [periplasm] | several | - | - | -
Ampicilin transport  extracellular | Ampicillin [extracellular space] <-> Ampicillin [periplasm] | several | - | - | -
L Carnosine transport via diffusion  extracellular to periplasm | L-Carnosine [extracellular space] <-> L-Carnosine [periplasm] | several | - | - | -
Chloramphenicol transport via TolC system | Chloramphenicol [periplasm] + H+ [periplasm] -> Chloramphenicol [extracellular space] + H+ [cytosol] | several | - | k141_293_46 or (k141_118_25 and k141_304_13) or (k141_303_255 and k141_304_13) or (k141_118_25 and k141_303_254 and k141_304_13) | -
Co transport via diffusion (extracellular to periplasm) | Carbon monoxide [extracellular space] <-> Carbon monoxide [periplasm] | several | - | none (spontaneous) | -
Deoxyadenosine transport via diffusion (extracellular to periplasm) | Deoxyadenosine [extracellular space] <-> Deoxyadenosine [periplasm] | several | - | - | -
Deoxycytidine transport via diffusion (extracellular to periplasm) | Deoxycytidine [extracellular space] <-> Deoxycytidine [periplasm] | several | - | - | -
Doxorubicin transport via TolC system | Doxorubicin [periplasm] + H+ [periplasm] -> Doxorubicin [extracellular space] + H+ [cytosol] | several | - | (k141_118_25 and k141_304_13) or (k141_303_255 and k141_304_13) | -
Deoxyuridine transport via diffusion (extracellular to periplasm) | Deoxyuridine [extracellular space] <-> Deoxyuridine [periplasm] | several | - | - | -
Ferric-dicitrate transport via ton system (extracellular) | Fe(III)dicitrate [extracellular space] + H+ [periplasm] -> Fe(III)dicitrate [periplasm] + H+ [cytosol] | several | - | k141_169_14 or k141_326_39 | -
Fe-enterobactin transport via ton system (extracellular) | Fe-enterobactin [extracellular space] + H+ [periplasm] -> Fe-enterobactin [periplasm] + H+ [cytosol] | several | - | k141_257_10 or k141_326_36 or k141_368_246 | -
Fusidic acid transport via TolC system | Fusidic acid [periplasm] + H+ [periplasm] -> Fusidic acid [extracellular space] + H+ [cytosol] | several | - | (k141_118_25 and k141_304_13) or (k141_303_255 and k141_304_13) | -
Heptanoate transport via diffusion  extracellular to periplasm | Heptanoate [extracellular space] -> Heptanoate [periplasm] | several | - | - | -
Indole 3 acetate transport  exterior | Indole 3 acetate [periplasm] <-> Indole 3 acetate [extracellular space] | several | - | - | -
MaltoseMaltotriose transport via diffusion (extracellular to periplasm) irreversible | Maltose [extracellular space] -> Maltose [periplasm] | several | - | - | -
M xylene  outer membrane porin transport | M-Xylene [extracellular space] <-> M-Xylene [periplasm] | several | - | - | -
Nitrogen exchange, diffusion (extra-organism to periplasm) | Nitrogen [extracellular space] <-> Nitrogen [periplasm] | several | - | - | -
Phenylethanol transport difusion | Phenylethyl alcohol [extracellular space] <-> Phenylethyl alcohol [periplasm] | several | - | - | -
7 Phenylheptanoic acid transport via diffusion  extracellular to periplasm | 7 Phenylheptanoic acid [extracellular space] -> 7 Phenylheptanoic acid [periplasm] | several | - | - | -
6 Phenylhexanoic transport via diffusion  extracellular to periplasm | 6 Phenylhexanoic acid [extracellular space] -> 6 Phenylhexanoic acid [periplasm] | several | - | - | -
Heme ton dependend transport system  extracellular to periplasm | H+ [periplasm] + Protoheme [extracellular space] -> H+ [cytosol] + Protoheme [periplasm] | several | - | k141_326_47 | -
8 Phenyloctanoic acid transport via diffusion  extracellular to periplasm | 8 Phenyloctanoic acid [extracellular space] -> 8 Phenyloctanoic acid [periplasm] | several | - | - | -
5 Phenylvaleric acid transport via diffusion  extracellular to periplasm | 5 phenylvaleric acid [extracellular space] -> 5 phenylvaleric acid [periplasm] | several | - | - | -
Pentanoate transport via diffusion (extracellular to periplasm) | Pentanoate [extracellular space] <-> Pentanoate [periplasm] | several | - | - | -
P xylene  outer membrane porin transport | P-methyltoluene [extracellular space] <-> P-methyltoluene [periplasm] | several | - | - | -
R 3 Hydroxy acid transport diffusion C101  extracellular to periplasm | 3 Hydroxy 4Z decenic acid [periplasm] <-> 3 Hydroxy 4Z decenic acid [extracellular space] | several | - | - | -
R 3 Hydroxy acid transport diffusion C50  extracellular to periplasm | 3 Hydroxypentanoic acid [periplasm] <-> 3 Hydroxypentanoic acid [extracellular space] | several | - | - | -
R 3 Hydroxy acid transport diffusion C70  extracellular to periplasm | 3 hydroxyheptanoic acid [periplasm] <-> 3 hydroxyheptanoic acid [extracellular space] | several | - | - | -
R 3 Hydroxyphenyl acid transport diffusion C50  extracellularperiplasm | 3 Hydroxy 5 phenylpentanoic acic [periplasm] <-> 3 Hydroxy 5 phenylpentanoic acic [extracellular space] | several | - | - | -
R 3 Hydroxyphenyl acid transport diffusion C60  extracellularperiplasm | 3 Hydroxy 6 phenylhexanoic acid [periplasm] <-> 3 Hydroxy 6 phenylhexanoic acid [extracellular space] | several | - | - | -
R 3 Hydroxyphenyl acid transport diffusion C70  extracellularperiplasm | 3 Hydroxy 7 phenylheptanoic acid [periplasm] <-> 3 Hydroxy 7 phenylheptanoic acid [extracellular space] | several | - | - | -
R 3 Hydroxyphenyl acid transport diffusion C80  extracellularperiplasm | 3 Hydroxy 8 phenyloctanoic acid [periplasm] <-> 3 Hydroxy 8 phenyloctanoic acid [extracellular space] | several | - | - | -
Salmochelin S4 Fe III transport via ton system extracellular | H+ [periplasm] + Salmochelin-S4-Fe-III [extracellular space] -> H+ [cytosol] + Salmochelin-S4-Fe-III [periplasm] | several | - | k141_257_10 or k141_326_36 or k141_368_246 | -
Siroheme ton dependend transport system  extracellular to periplasm | H+ [periplasm] + Siroheme [extracellular space] -> H+ [cytosol] + Siroheme [periplasm] | several | - | k141_326_47 | -
Trinitrotoluene transport via diffusion  extracellular to periplasm  irreversible | 2 4 6 Trinitrotoluene [extracellular space] -> 2 4 6 Trinitrotoluene [periplasm] | several | - | - | -
Toluene  outer membrane porin transport | Toluene [extracellular space] <-> Toluene [periplasm] | several | - | - | -
Tetracycline transport via TolC system | H+ [periplasm] + Tetracycline [periplasm] -> H+ [cytosol] + Tetracycline [extracellular space] | several | - | k141_293_46 or (k141_118_25 and k141_304_13) or (k141_303_255 and k141_304_13) or (k141_118_25 and k141_303_254 and k141_304_13) | -
Uridine transport via diffusion (extracellular to periplasm) | Uridine [extracellular space] <-> Uridine [periplasm] | several | - | - | -
Novobiocin transport via diffusion (extracellular to periplasm) | Novobiocin [extracellular space] <-> Novobiocin [periplasm] | several | - | none (spontaneous) | -
Novobiocin transport via TolC system | H+ [periplasm] + Novobiocin [periplasm] -> H+ [cytosol] + Novobiocin [extracellular space] | several | - | (k141_118_25 and k141_304_13) or (k141_303_255 and k141_304_13) | -

Genes: k141_293_46, k141_118_25, k141_304_13, k141_303_255, k141_303_254, k141_169_14, k141_326_39, k141_257_10, k141_326_36, k141_368_246, k141_326_47

Subsystem: Transport, Outer Membrane